Cysteine and methionine metabolism in Homo sapiens
Subsystem of ecModel (SysBioChalmers/EnzymeConstrained_humanModels), a genome-scale metabolic model of Homo sapiens. It holds 77 reactions and 30 genes.

reaction | equation | compartment | EC | gene rule | PMID
arm_HMR_3877: (arm) | H2O + SAH => pmet_HMR_3877 | cytosol | - | AHCY or AHCYL2 or AHCYL1 | -
HMR_3877No1: (No1) | pmet_HMR_3877 [cytosol] + 4.1671e-08 prot_P23526 [extracellular] => adenosine [cytosol] + homocysteine [cytosol] | several | - | AHCY | -
HMR_3879No1: (No1) | homocysteine [cytosol] + serine [cytosol] + 8.1699e-06 prot_P35520 [extracellular] => H2O [cytosol] + L-cystathionine [cytosol] | several | - | CBS | -
HMR_3881No1: (No1) | H2O [cytosol] + L-cystathionine [cytosol] + 3.7037e-05 prot_P32929 [extracellular] => 2-oxobutyrate [cytosol] + cysteine [cytosol] + H+ [cytosol] + NH3 [cytosol] | several | - | CTH | -
arm_HMR_3912: (arm) | AKG + cysteine => pmet_HMR_3912 | cytosol | - | GOT1 or GOT2 | -
HMR_3912No1: (No1) | 8.6266e-07 prot_P17174 [extracellular] + pmet_HMR_3912 [cytosol] => glutamate [cytosol] + mercaptopyruvate [cytosol] | several | - | GOT1 | -
arm_HMR_8066: (arm) | 3-sulfopyruvate + glutamate => pmet_HMR_8066 | cytosol | - | GOT1 or GOT2 | -
HMR_8066No1: (No1) | 8.6266e-07 prot_P17174 [extracellular] + pmet_HMR_8066 [cytosol] => AKG [cytosol] + L-cysteate [cytosol] | several | - | GOT1 | -
arm_HMR_8066_REV: (reversible) (arm) | AKG + L-cysteate => pmet_HMR_8066_REV | cytosol | - | GOT1 or GOT2 | -
HMR_8066_REVNo1: (reversible) (No1) | 8.6266e-07 prot_P17174 [extracellular] + pmet_HMR_8066_REV [cytosol] => 3-sulfopyruvate [cytosol] + glutamate [cytosol] | several | - | GOT1 | -
HMR_8068_REVNo1: (reversible) (No1) | 3-sulfopyruvate [cytosol] + H+ [cytosol] + NADH [cytosol] + 3.5251e-08 prot_P40925 [extracellular] => (S)-3-sulfolactate [cytosol] + NAD+ [cytosol] | several | - | MDH1 | -
HMR_8068No1: (No1) | (S)-3-sulfolactate [cytosol] + NAD+ [cytosol] + 1.8519e-06 prot_P40925 [extracellular] => 3-sulfopyruvate [cytosol] + H+ [cytosol] + NADH [cytosol] | several | - | MDH1 | -
arm_HMR_3912_REV: (reversible) (arm) | glutamate + mercaptopyruvate => pmet_HMR_3912_REV | cytosol | - | GOT1 or GOT2 | -
HMR_3912_REVNo1: (reversible) (No1) | 8.6266e-07 prot_P17174 [extracellular] + pmet_HMR_3912_REV [cytosol] => AKG [cytosol] + cysteine [cytosol] | several | - | GOT1 | -
HMR_4302No1: (No1) | cysteine [cytosol] + H2O [cytosol] + 3.7037e-05 prot_P32929 [extracellular] => 2 H+ [cytosol] + H2S [cytosol] + NH3 [cytosol] + pyruvate [cytosol] | several | - | CTH | -
r0193_REVNo1: L-Cysteine L-Homocysteine-Lyase (Deaminating) (reversible) (No1) | H+ [cytosol] + H2S [cytosol] + NH4+ [cytosol] + pyruvate [cytosol] + 3.7037e-05 prot_P32929 [extracellular] => cysteine [cytosol] + H2O [cytosol] | several | - | CTH | -
r0193No1: L-Cysteine L-Homocysteine-Lyase (Deaminating) (No1) | cysteine [cytosol] + H2O [cytosol] + 3.7037e-05 prot_P32929 [extracellular] => H+ [cytosol] + H2S [cytosol] + NH4+ [cytosol] + pyruvate [cytosol] | several | - | CTH | -
arm_HMR_3995_REV: (reversible) (arm) | 2 cysteine + NADP+ => pmet_HMR_3995_REV | cytosol | - | TXNRD2 or TXNRD1 | -
HMR_3995_REVNo1: (reversible) (No1) | 5.9647e-06 prot_Q9NNW7 [extracellular] + pmet_HMR_3995_REV [cytosol] => cystine [cytosol] + H+ [cytosol] + NADPH [cytosol] | several | - | TXNRD2 | -
arm_HMR_3995: (arm) | cystine + H+ + NADPH => pmet_HMR_3995 | cytosol | - | TXNRD2 or TXNRD1 | -
HMR_3995No1: (No1) | 8.3417e-06 prot_Q9NNW7 [extracellular] + pmet_HMR_3995 [cytosol] => 2 cysteine [cytosol] + NADP+ [cytosol] | several | - | TXNRD2 | -
HMR_3995No2: (No2) | 8.3417e-06 prot_Q16881 [extracellular] + pmet_HMR_3995 [cytosol] => 2 cysteine [cytosol] + NADP+ [cytosol] | several | - | TXNRD1 | -
HMR_3995_REVNo2: (reversible) (No2) | 5.9647e-06 prot_Q16881 [extracellular] + pmet_HMR_3995_REV [cytosol] => cystine [cytosol] + H+ [cytosol] + NADPH [cytosol] | several | - | TXNRD1 | -
HMR_3912_REVNo2: (reversible) (No2) | 1.1871e-06 prot_P00505 [extracellular] + pmet_HMR_3912_REV [cytosol] => AKG [cytosol] + cysteine [cytosol] | several | - | GOT2 | -
HMR_8066_REVNo2: (reversible) (No2) | 6.3131e-07 prot_P00505 [extracellular] + pmet_HMR_8066_REV [cytosol] => 3-sulfopyruvate [cytosol] + glutamate [cytosol] | several | - | GOT2 | -
HMR_8066No2: (No2) | 6.3131e-07 prot_P00505 [extracellular] + pmet_HMR_8066 [cytosol] => AKG [cytosol] + L-cysteate [cytosol] | several | - | GOT2 | -
arm_HMR_3928: (arm) | H+ + mercaptopyruvate + sulfite => pmet_HMR_3928 | cytosol | - | MPST or TST | -
HMR_3928No1: (No1) | pmet_HMR_3928 [cytosol] + 1.213e-06 prot_P25325 [extracellular] => H2S2O3 [cytosol] + pyruvate [cytosol] | several | - | MPST | -
HMR_3928No2: (No2) | pmet_HMR_3928 [cytosol] + 5.171e-05 prot_Q16762 [extracellular] => H2S2O3 [cytosol] + pyruvate [cytosol] | several | - | TST | -
arm_HMR_6515: (arm) | mercaptopyruvate + sulfite => pmet_HMR_6515 | cytosol | - | MPST or TST | -
HMR_6515No1: (No1) | 1.213e-06 prot_P25325 [extracellular] + pmet_HMR_6515 [cytosol] => pyruvate [cytosol] + thiosulfate [cytosol] | several | - | MPST | -
HMR_6515No2: (No2) | 5.171e-05 prot_Q16762 [extracellular] + pmet_HMR_6515 [cytosol] => pyruvate [cytosol] + thiosulfate [cytosol] | several | - | TST | -
arm_HMR_6518: (arm) | hydrogen-cyanide + mercaptopyruvate => pmet_HMR_6518 | cytosol | - | MPST or TST | -
HMR_6518No1: (No1) | 1.213e-06 prot_P25325 [extracellular] + pmet_HMR_6518 [cytosol] => H+ [cytosol] + pyruvate [cytosol] + thiocyanate [cytosol] | several | - | MPST | -
HMR_6518No2: (No2) | 5.171e-05 prot_Q16762 [extracellular] + pmet_HMR_6518 [cytosol] => H+ [cytosol] + pyruvate [cytosol] + thiocyanate [cytosol] | several | - | TST | -
arm_HMR_6519_REV: (reversible) (arm) | H+ + mercaptopyruvate + NADH => pmet_HMR_6519_REV | cytosol | - | LDHB or UEVLD | -
HMR_6519_REVNo1: (reversible) (No1) | 1.0415e-06 prot_P07195 [extracellular] + pmet_HMR_6519_REV [cytosol] => 3-mercaptolactate [cytosol] + NAD+ [cytosol] | several | - | LDHB | -
arm_HMR_6519: (arm) | 3-mercaptolactate + NAD+ => pmet_HMR_6519 | cytosol | - | LDHB or UEVLD | -
HMR_6519No1: (No1) | 4.6296e-06 prot_P07195 [extracellular] + pmet_HMR_6519 [cytosol] => H+ [cytosol] + mercaptopyruvate [cytosol] + NADH [cytosol] | several | - | LDHB | -
HMR_6519No2: (No2) | 4.6296e-06 prot_Q8IX04 [extracellular] + pmet_HMR_6519 [cytosol] => H+ [cytosol] + mercaptopyruvate [cytosol] + NADH [cytosol] | several | - | UEVLD | -
HMR_6519_REVNo2: (reversible) (No2) | 1.0415e-06 prot_Q8IX04 [extracellular] + pmet_HMR_6519_REV [cytosol] => 3-mercaptolactate [cytosol] + NAD+ [cytosol] | several | - | UEVLD | -
HMR_3912No2: (No2) | 6.3131e-07 prot_P00505 [extracellular] + pmet_HMR_3912 [cytosol] => glutamate [cytosol] + mercaptopyruvate [cytosol] | several | - | GOT2 | -
HMR_3917No1: (No1) | 5-methyl-THF [cytosol] + homocysteine [cytosol] + 4.1173e-05 prot_Q99707 [extracellular] => H+ [cytosol] + methionine [cytosol] + THF [cytosol] | several | - | MTR | -
arm_HMR_3875: (arm) | ATP + H2O + methionine => pmet_HMR_3875 | cytosol | - | MAT2B or MAT2A | -
HMR_3875No1: (No1) | pmet_HMR_3875 [cytosol] + 3.1458 prot_Q9NZL9 [extracellular] => Pi [cytosol] + PPi [cytosol] + SAM [cytosol] | several | - | MAT2B | -
HMR_3875No2: (No2) | pmet_HMR_3875 [cytosol] + 3.1458 prot_P31153 [extracellular] => Pi [cytosol] + PPi [cytosol] + SAM [cytosol] | several | - | MAT2A | -
HMR_3919_REVNo1: (reversible) (No1) | acetate [cytosol] + methionine [cytosol] + 1.5694e-06 prot_Q03154 [extracellular] => H2O [cytosol] + N-acetylmethionine [cytosol] | several | - | ACY1 | -
HMR_3919No1: (No1) | H2O [cytosol] + N-acetylmethionine [cytosol] + 0.00012077 prot_Q03154 [extracellular] => acetate [cytosol] + methionine [cytosol] | several | - | ACY1 | -
HMR_3920_REVNo1: (reversible) (No1) | H+ [cytosol] + homocysteine [cytosol] + 5.8137e-08 prot_Q15165 [extracellular] => H2O [cytosol] + homocysteine-thiolactone [cytosol] | several | - | PON2 | -
HMR_3920No1: (No1) | H2O [cytosol] + homocysteine-thiolactone [cytosol] + 5.8137e-08 prot_Q15165 [extracellular] => H+ [cytosol] + homocysteine [cytosol] | several | - | PON2 | -
HMR_3877No2: (No2) | pmet_HMR_3877 [cytosol] + 4.1671e-08 prot_Q96HN2 [extracellular] => adenosine [cytosol] + homocysteine [cytosol] | several | - | AHCYL2 | -
HMR_3877No3: (No3) | pmet_HMR_3877 [cytosol] + 4.1671e-08 prot_O43865 [extracellular] => adenosine [cytosol] + homocysteine [cytosol] | several | - | AHCYL1 | -
HMR_5381No1: (No1) | PAPS [cytosol] + thioredoxin [cytosol] + 0.0022401 prot_P0DMM9 [extracellular] => oxidized thioredoxin [cytosol] + PAP [cytosol] + sulfite [cytosol] | several | - | SULT1A3 | -
HMR_5385No1: (No1) | methylthioribose-1p [cytosol] + 8.3417e-08 prot_Q9BV20 [extracellular] => S-methyl-5-thio-D-ribulose-1-phosphate [cytosol] | several | - | MRI1 | -
HMR_5386No1: (No1) | S-methyl-5-thio-D-ribulose-1-phosphate [cytosol] + 1.6835e-05 prot_Q96GX9 [extracellular] => 2,3-diketo-5-methylthiopentyl-1-phosphate [cytosol] + H2O [cytosol] | several | - | APIP | -
HMR_5387No1: (No1) | 2,3-diketo-5-methylthiopentyl-1-phosphate [cytosol] + H2O [cytosol] + 2.8044e-05 prot_Q9UHY7 [extracellular] => 1,2-dihydroxy-5-(methylthio)pent-1-en-3-one [cytosol] + Pi [cytosol] | several | - | ENOPH1 | -
HMR_5388No1: (No1) | 1,2-dihydroxy-5-(methylthio)pent-1-en-3-one [cytosol] + O2 [cytosol] + 2.354e-05 prot_Q9BV57 [extracellular] => 3-(methylthio)propionic acid [cytosol] + CO [cytosol] + formate [cytosol] + 2 H+ [cytosol] | several | - | ADI1 | -
HMR_5389No1: (No1) | 1,2-dihydroxy-5-(methylthio)pent-1-en-3-one [cytosol] + O2 [cytosol] + 2.354e-05 prot_Q9BV57 [extracellular] => 4-methylthio-2-oxobutanoic acid [cytosol] + formate [cytosol] + 2 H+ [cytosol] | several | - | ADI1 | -
HMR_8062No1: (No1) | dehydroalanine [cytosol] + NADPH [cytosol] + PAPS [cytosol] + 0.0022401 prot_P0DMM9 [extracellular] => L-cysteate [cytosol] + NADP+ [cytosol] + PAP [cytosol] | several | - | SULT1A3 | -
arm_HMR_8641: (arm) | DNA + SAM => pmet_HMR_8641 | nucleus | - | (DNMT3B and DNMT1) or TRDMT1 | -
HMR_8641No1: (No1) | pmet_HMR_8641 [nucleus] + 0.021368 prot_P26358 [extracellular] + 0.021368 prot_Q9UBC3 [extracellular] => DNA-5-methylcytosine [nucleus] + H+ [nucleus] + SAH [nucleus] | several | - | DNMT3B and DNMT1 | -
HMR_8641No2: (No2) | pmet_HMR_8641 [nucleus] + 0.021368 prot_O14717 [extracellular] => DNA-5-methylcytosine [nucleus] + H+ [nucleus] + SAH [nucleus] | several | - | TRDMT1 | -
HMR_4189No1: (No1) | H2O [mitochondria] + O2 [mitochondria] + sulfite [mitochondria] + 9.8853e-06 prot_P51687 [extracellular] => H2O2 [mitochondria] + sulfate [mitochondria] | several | - | SUOX | -
HMR_5418No1: (No1) | CoA [mitochondria] + H+ [mitochondria] + N-acetylmethionine [mitochondria] + 7.2117e-05 prot_Q8N159 [extracellular] => acetyl-CoA [mitochondria] + methionine [mitochondria] | several | - | NAGS | -
HMR_5418_REVNo1: (reversible) (No1) | acetyl-CoA [mitochondria] + methionine [mitochondria] + 7.2117e-05 prot_Q8N159 [extracellular] => CoA [mitochondria] + H+ [mitochondria] + N-acetylmethionine [mitochondria] | several | - | NAGS | -
HMR_5419_REVNo1: (reversible) (No1) | acetyl-CoA [mitochondria] + cysteine [mitochondria] + 7.2117e-05 prot_Q8N159 [extracellular] => CoA [mitochondria] + H+ [mitochondria] + N-acetyl-L-cysteine [mitochondria] | several | - | NAGS | -
HMR_5419No1: (No1) | CoA [mitochondria] + H+ [mitochondria] + N-acetyl-L-cysteine [mitochondria] + 7.2117e-05 prot_Q8N159 [extracellular] => acetyl-CoA [mitochondria] + cysteine [mitochondria] | several | - | NAGS | -
arm_HMR_6520: (arm) | hydrogen-cyanide + thiosulfate => pmet_HMR_6520 | mitochondria | - | MPST or TST | -
HMR_6520No1: (No1) | 2.4582e-05 prot_P25325 [extracellular] + pmet_HMR_6520 [mitochondria] => H+ [mitochondria] + sulfite [mitochondria] + thiocyanate [mitochondria] | several | - | MPST | -
arm_HMR_6520_REV: (reversible) (arm) | H+ + sulfite + thiocyanate => pmet_HMR_6520_REV | mitochondria | - | MPST or TST | -
HMR_6520_REVNo1: (reversible) (No1) | 1.213e-06 prot_P25325 [extracellular] + pmet_HMR_6520_REV [mitochondria] => hydrogen-cyanide [mitochondria] + thiosulfate [mitochondria] | several | - | MPST | -
HMR_6520_REVNo2: (reversible) (No2) | 5.171e-05 prot_Q16762 [extracellular] + pmet_HMR_6520_REV [mitochondria] => hydrogen-cyanide [mitochondria] + thiosulfate [mitochondria] | several | - | TST | -
HMR_6520No2: (No2) | 2.5961e-05 prot_Q16762 [extracellular] + pmet_HMR_6520 [mitochondria] => H+ [mitochondria] + sulfite [mitochondria] + thiocyanate [mitochondria] | several | - | TST | -
HMR_8067No1: (No1) | 3-sulfopyruvate [mitochondria] + glutamate [mitochondria] + 6.3131e-07 prot_P00505 [extracellular] => AKG [mitochondria] + L-cysteate [mitochondria] | several | - | GOT2 | -
HMR_8067_REVNo1: (reversible) (No1) | AKG [mitochondria] + L-cysteate [mitochondria] + 6.3131e-07 prot_P00505 [extracellular] => 3-sulfopyruvate [mitochondria] + glutamate [mitochondria] | several | - | GOT2 | -
HMR_8069_REVNo1: (reversible) (No1) | 3-sulfopyruvate [mitochondria] + H+ [mitochondria] + NADH [mitochondria] + 3.5251e-08 prot_P40926 [extracellular] => (S)-3-sulfolactate [mitochondria] + NAD+ [mitochondria] | several | - | MDH2 | -
HMR_8069No1: (No1) | (S)-3-sulfolactate [mitochondria] + NAD+ [mitochondria] + 1.8519e-06 prot_P40926 [extracellular] => 3-sulfopyruvate [mitochondria] + H+ [mitochondria] + NADH [mitochondria] | several | - | MDH2 | -

Genes: MAT2B, MAT2A, AHCY, AHCYL2, AHCYL1, CBS, CTH, GOT1, GOT2, MTR, ACY1, PON2, MPST, TST, TXNRD2, TXNRD1, SUOX, SULT1A3, MRI1, APIP, ENOPH1, ADI1, NAGS, LDHB, UEVLD, MDH1, MDH2, DNMT3B, DNMT1, TRDMT1